GCA_025147485.1 (dienerlab/2026_strain_course): L-glutamate biosynthesis I
Organism: an organism or community that the file does not name
5 reactions and 6 genes.

1. L-Glutamine amidohydrolase, EC 3.5.1.38, 3.5.1.1
   H2O + L-Glutamine => L-Glutamate + NH3  (cytosol)
   Genes: CP102263_1_3350

2. L-Glutamate:NADP+ oxidoreductase (deaminating), EC 1.4.1.3, 1.4.1.4
   H2O + NADP + L-Glutamate <=> H+ + NADPH + 2-Oxoglutarate + NH3  (cytosol)
   Genes: ((CP102263_1_1752 or CP102263_1_3093) and CP102263_1_3092) or CP102263_1_3659 or CP102263_1_3677

3. L-Asparagine amidohydrolase, EC 3.5.1.38, 3.5.1.1
   H2O + L-Asparagine => NH3 + L-Aspartate  (cytosol)
   Genes: CP102263_1_3350

4. L-Aspartate ammonia-lyase, EC 3.5.1.38, 3.5.1.1
   L-Aspartate => NH3 + Fumarate  (cytosol)
   Genes: CP102263_1_3350

5. D-Glutamine amidohydrolase, EC 3.5.1.38, 3.5.1.1
   H2O + D-Glutamine => NH3 + D-Glutamate  (cytosol)
   Genes: CP102263_1_3350

Genes: CP102263_1_1752, CP102263_1_3093, CP102263_1_3092, CP102263_1_3659, CP102263_1_3677, CP102263_1_3350